Pathway: Metabolic pathways - Salmonella enterica subsp. enterica serovar Enteritidis P125109 (part 1 of 10)
KEGG pathway set01100
Organism: Salmonella enterica subsp. enterica serovar Enteritidis P125109 (Prokaryotes > Bacteria > Enterobacteria > Salmonella)
Projected from a reference pathway through KEGG orthologs, so not all of it need apply to this organism.
Class: Pathway map

Fatty acid biosynthesis, elongation (module M00083, complete in this genome):
1. Acetyl-[acyl-carrier protein] + Malonyl-[acyl-carrier protein] <=> Acetoacetyl-[acp]. Acetyl-[acyl-carrier protein] + Malonyl-[acyl-carrier protein] <=> Acetoacetyl-[acp] + CO2 + Acyl-carrier protein (R04355, EC 2.3.1.179, 2.3.1.41). Catalysed by 3-oxoacyl-[acyl-carrier-protein] synthase I: fabB (SEN2360); 3-oxoacyl-[acyl-carrier-protein] synthase II: fabF (SEN1852).
2. Acetoacetyl-[acp] <=> (3R)-3-Hydroxybutanoyl-[acyl-carrier protein]. (3R)-3-Hydroxybutanoyl-[acyl-carrier protein] + NADP+ <=> Acetoacetyl-[acp] + NADPH + H+ (R04533, EC 1.1.1.100). Catalysed by 3-oxoacyl-[acyl-carrier protein] reductase: fabG (SEN1854).
3. (3R)-3-Hydroxybutanoyl-[acyl-carrier protein] <=> But-2-enoyl-[acyl-carrier protein]. (3R)-3-Hydroxybutanoyl-[acyl-carrier protein] <=> But-2-enoyl-[acyl-carrier protein] + H2O (R04428, EC 4.2.1.59). Catalysed by 3-hydroxyacyl-[acyl-carrier protein] dehydratase / trans-2-decenoyl-[acyl-carrier protein] isomerase: fabA (SEN0932); 3-hydroxyacyl-[acyl-carrier-protein] dehydratase: fabZ (SEN0234).
4. But-2-enoyl-[acyl-carrier protein] <=> Butyryl-[acp]. Butyryl-[acp] + NAD+ <=> But-2-enoyl-[acyl-carrier protein] + NADH + H+ (R04429, EC 1.3.1.9). Catalysed by enoyl-[acyl-carrier protein] reductase I: fabI (SEN1332). Alternatively: Butyryl-[acp] + NADP+ <=> But-2-enoyl-[acyl-carrier protein] + NADPH + H+ (R04430, EC 1.3.1.10). Catalysed by enoyl-[acyl-carrier protein] reductase I: fabI.
5. Butyryl-[acp] + Malonyl-[acyl-carrier protein] <=> 3-Oxohexanoyl-[acp]. Butyryl-[acp] + Malonyl-[acyl-carrier protein] <=> 3-Oxohexanoyl-[acp] + CO2 + Acyl-carrier protein (R04952, EC 2.3.1.179, 2.3.1.41). Catalysed by 3-oxoacyl-[acyl-carrier-protein] synthase I: fabB; 3-oxoacyl-[acyl-carrier-protein] synthase II: fabF.
6. 3-Oxohexanoyl-[acp] <=> (3R)-3-Hydroxyhexanoyl-[acyl-carrier protein]. (3R)-3-Hydroxyhexanoyl-[acyl-carrier protein] + NADP+ <=> 3-Oxohexanoyl-[acp] + NADPH + H+ (R04953, EC 1.1.1.100). Catalysed by 3-oxoacyl-[acyl-carrier protein] reductase: fabG.
7. (3R)-3-Hydroxyhexanoyl-[acyl-carrier protein] <=> trans-Hex-2-enoyl-[acp]. (3R)-3-Hydroxyhexanoyl-[acyl-carrier protein] <=> trans-Hex-2-enoyl-[acp] + H2O (R04954, EC 4.2.1.59). Catalysed by 3-hydroxyacyl-[acyl-carrier protein] dehydratase / trans-2-decenoyl-[acyl-carrier protein] isomerase: fabA; 3-hydroxyacyl-[acyl-carrier-protein] dehydratase: fabZ.
8. trans-Hex-2-enoyl-[acp] <=> Hexanoyl-[acp]. Hexanoyl-[acp] + NAD+ <=> trans-Hex-2-enoyl-[acp] + NADH + H+ (R04955, EC 1.3.1.9). Catalysed by enoyl-[acyl-carrier protein] reductase I: fabI. Alternatively: Hexanoyl-[acp] + NADP+ <=> trans-Hex-2-enoyl-[acp] + NADPH + H+ (R04956, EC 1.3.1.10). Catalysed by enoyl-[acyl-carrier protein] reductase I: fabI.
9. Hexanoyl-[acp] + Malonyl-[acyl-carrier protein] <=> 3-Oxooctanoyl-[acp]. Hexanoyl-[acp] + Malonyl-[acyl-carrier protein] <=> 3-Oxooctanoyl-[acp] + CO2 + Acyl-carrier protein (R04957, EC 2.3.1.179, 2.3.1.41). Catalysed by 3-oxoacyl-[acyl-carrier-protein] synthase I: fabB; 3-oxoacyl-[acyl-carrier-protein] synthase II: fabF.
10. 3-Oxooctanoyl-[acp] <=> (3R)-3-Hydroxyoctanoyl-[acyl-carrier protein]. (3R)-3-Hydroxyoctanoyl-[acyl-carrier protein] + NADP+ <=> 3-Oxooctanoyl-[acp] + NADPH + H+ (R04536, EC 1.1.1.100). Catalysed by 3-oxoacyl-[acyl-carrier protein] reductase: fabG.
11. (3R)-3-Hydroxyoctanoyl-[acyl-carrier protein] <=> trans-Oct-2-enoyl-[acp]. (3R)-3-Hydroxyoctanoyl-[acyl-carrier protein] <=> trans-Oct-2-enoyl-[acp] + H2O (R04537, EC 4.2.1.59). Catalysed by 3-hydroxyacyl-[acyl-carrier protein] dehydratase / trans-2-decenoyl-[acyl-carrier protein] isomerase: fabA; 3-hydroxyacyl-[acyl-carrier-protein] dehydratase: fabZ.
12. trans-Oct-2-enoyl-[acp] <=> Octanoyl-[acp]. Octanoyl-[acp] + NAD+ <=> trans-Oct-2-enoyl-[acp] + NADH + H+ (R04958, EC 1.3.1.9). Catalysed by enoyl-[acyl-carrier protein] reductase I: fabI. Alternatively: Octanoyl-[acp] + NADP+ <=> trans-Oct-2-enoyl-[acp] + NADPH + H+ (R04959, EC 1.3.1.10). Catalysed by enoyl-[acyl-carrier protein] reductase I: fabI.
13. Octanoyl-[acp] + Malonyl-[acyl-carrier protein] <=> 3-Oxodecanoyl-[acp]. Octanoyl-[acp] + Malonyl-[acyl-carrier protein] <=> 3-Oxodecanoyl-[acp] + CO2 + Acyl-carrier protein (R04960, EC 2.3.1.179, 2.3.1.41). Catalysed by 3-oxoacyl-[acyl-carrier-protein] synthase I: fabB; 3-oxoacyl-[acyl-carrier-protein] synthase II: fabF.
14. 3-Oxodecanoyl-[acp] <=> (3R)-3-Hydroxydecanoyl-[acyl-carrier protein]. (3R)-3-Hydroxydecanoyl-[acyl-carrier protein] + NADP+ <=> 3-Oxodecanoyl-[acp] + NADPH (R04534, EC 1.1.1.100). Catalysed by 3-oxoacyl-[acyl-carrier protein] reductase: fabG.
15. (3R)-3-Hydroxydecanoyl-[acyl-carrier protein] <=> trans-Dec-2-enoyl-[acp]. (3R)-3-Hydroxydecanoyl-[acyl-carrier protein] <=> trans-Dec-2-enoyl-[acp] + H2O (R04535, EC 4.2.1.59). Catalysed by 3-hydroxyacyl-[acyl-carrier protein] dehydratase / trans-2-decenoyl-[acyl-carrier protein] isomerase: fabA; 3-hydroxyacyl-[acyl-carrier-protein] dehydratase: fabZ.
16. trans-Dec-2-enoyl-[acp] <=> Decanoyl-[acp]. Decanoyl-[acp] + NAD+ <=> trans-Dec-2-enoyl-[acp] + NADH + H+ (R04961, EC 1.3.1.9). Catalysed by enoyl-[acyl-carrier protein] reductase I: fabI. Alternatively: Decanoyl-[acp] + NADP+ <=> trans-Dec-2-enoyl-[acp] + NADPH + H+ (R04962, EC 1.3.1.10). Catalysed by enoyl-[acyl-carrier protein] reductase I: fabI.
17. Decanoyl-[acp] + Malonyl-[acyl-carrier protein] <=> 3-Oxododecanoyl-[acp]. Decanoyl-[acp] + Malonyl-[acyl-carrier protein] <=> 3-Oxododecanoyl-[acp] + CO2 + Acyl-carrier protein (R04963, EC 2.3.1.179, 2.3.1.41). Catalysed by 3-oxoacyl-[acyl-carrier-protein] synthase I: fabB; 3-oxoacyl-[acyl-carrier-protein] synthase II: fabF.
18. 3-Oxododecanoyl-[acp] <=> (3R)-3-Hydroxydodecanoyl-[acyl-carrier protein]. (3R)-3-Hydroxydodecanoyl-[acyl-carrier protein] + NADP+ <=> 3-Oxododecanoyl-[acp] + NADPH + H+ (R04964, EC 1.1.1.100). Catalysed by 3-oxoacyl-[acyl-carrier protein] reductase: fabG.
19. (3R)-3-Hydroxydodecanoyl-[acyl-carrier protein] <=> trans-Dodec-2-enoyl-[acp]. (3R)-3-Hydroxydodecanoyl-[acyl-carrier protein] <=> trans-Dodec-2-enoyl-[acp] + H2O (R04965, EC 4.2.1.59). Catalysed by 3-hydroxyacyl-[acyl-carrier protein] dehydratase / trans-2-decenoyl-[acyl-carrier protein] isomerase: fabA; 3-hydroxyacyl-[acyl-carrier-protein] dehydratase: fabZ.
20. trans-Dodec-2-enoyl-[acp] <=> Dodecanoyl-[acyl-carrier protein]. Dodecanoyl-[acyl-carrier protein] + NAD+ <=> trans-Dodec-2-enoyl-[acp] + NADH + H+ (R04724, EC 1.3.1.9). Catalysed by enoyl-[acyl-carrier protein] reductase I: fabI. Alternatively: Dodecanoyl-[acyl-carrier protein] + NADP+ <=> trans-Dodec-2-enoyl-[acp] + NADPH + H+ (R04725, EC 1.3.1.10). Catalysed by enoyl-[acyl-carrier protein] reductase I: fabI.
21. Dodecanoyl-[acyl-carrier protein] + Malonyl-[acyl-carrier protein] <=> 3-Oxotetradecanoyl-[acp]. Dodecanoyl-[acyl-carrier protein] + Malonyl-[acyl-carrier protein] <=> 3-Oxotetradecanoyl-[acp] + CO2 + Acyl-carrier protein (R04726, EC 2.3.1.179, 2.3.1.41). Catalysed by 3-oxoacyl-[acyl-carrier-protein] synthase I: fabB; 3-oxoacyl-[acyl-carrier-protein] synthase II: fabF.
22. 3-Oxotetradecanoyl-[acp] <=> (3R)-3-Hydroxytetradecanoyl-[acyl-carrier protein]. (3R)-3-Hydroxytetradecanoyl-[acyl-carrier protein] + NADP+ <=> 3-Oxotetradecanoyl-[acp] + NADPH + H+ (R04566, EC 1.1.1.100). Catalysed by 3-oxoacyl-[acyl-carrier protein] reductase: fabG.
23. (3R)-3-Hydroxytetradecanoyl-[acyl-carrier protein] <=> trans-Tetradec-2-enoyl-[acp]. (3R)-3-Hydroxytetradecanoyl-[acyl-carrier protein] <=> trans-Tetradec-2-enoyl-[acp] + H2O (R04568, EC 4.2.1.59). Catalysed by 3-hydroxyacyl-[acyl-carrier protein] dehydratase / trans-2-decenoyl-[acyl-carrier protein] isomerase: fabA; 3-hydroxyacyl-[acyl-carrier-protein] dehydratase: fabZ.
24. trans-Tetradec-2-enoyl-[acp] <=> Tetradecanoyl-[acp]. Tetradecanoyl-[acp] + NAD+ <=> trans-Tetradec-2-enoyl-[acp] + NADH + H+ (R04966, EC 1.3.1.9). Catalysed by enoyl-[acyl-carrier protein] reductase I: fabI. Alternatively: Tetradecanoyl-[acp] + NADP+ <=> trans-Tetradec-2-enoyl-[acp] + NADPH + H+ (R04967, EC 1.3.1.10). Catalysed by enoyl-[acyl-carrier protein] reductase I: fabI.
25. Tetradecanoyl-[acp] + Malonyl-[acyl-carrier protein] <=> 3-Oxohexadecanoyl-[acp]. Tetradecanoyl-[acp] + Malonyl-[acyl-carrier protein] <=> 3-Oxohexadecanoyl-[acp] + CO2 + Acyl-carrier protein (R04968, EC 2.3.1.179, 2.3.1.41). Catalysed by 3-oxoacyl-[acyl-carrier-protein] synthase I: fabB; 3-oxoacyl-[acyl-carrier-protein] synthase II: fabF.
26. 3-Oxohexadecanoyl-[acp] <=> (3R)-3-Hydroxypalmitoyl-[acyl-carrier protein]. (3R)-3-Hydroxypalmitoyl-[acyl-carrier protein] + NADP+ <=> 3-Oxohexadecanoyl-[acp] + NADPH + H+ (R04543, EC 1.1.1.100). Catalysed by 3-oxoacyl-[acyl-carrier protein] reductase: fabG.
27. (3R)-3-Hydroxypalmitoyl-[acyl-carrier protein] <=> trans-Hexadec-2-enoyl-[acp]. (3R)-3-Hydroxypalmitoyl-[acyl-carrier protein] <=> trans-Hexadec-2-enoyl-[acp] + H2O (R04544, EC 4.2.1.59). Catalysed by 3-hydroxyacyl-[acyl-carrier protein] dehydratase / trans-2-decenoyl-[acyl-carrier protein] isomerase: fabA; 3-hydroxyacyl-[acyl-carrier-protein] dehydratase: fabZ.
28. trans-Hexadec-2-enoyl-[acp] <=> Hexadecanoyl-[acp]. Hexadecanoyl-[acp] + NAD+ <=> trans-Hexadec-2-enoyl-[acp] + NADH + H+ (R04969, EC 1.3.1.9). Catalysed by enoyl-[acyl-carrier protein] reductase I: fabI. Alternatively: Hexadecanoyl-[acp] + NADP+ <=> trans-Hexadec-2-enoyl-[acp] + NADPH + H+ (R04970, EC 1.3.1.10). Catalysed by enoyl-[acyl-carrier protein] reductase I: fabI.

beta-Oxidation (module M00087, complete in this genome):
1. Palmitoyl-CoA <=> trans-Hexadec-2-enoyl-CoA. Palmitoyl-CoA + FAD <=> trans-Hexadec-2-enoyl-CoA + FADH2 (R01279, EC 1.3.8.7, 1.3.99.-). Catalysed by acyl-CoA dehydrogenase: SEN0803; acyl-CoA dehydrogenase: yafH (SEN0292).
2. trans-Hexadec-2-enoyl-CoA <=> (S)-3-Hydroxyhexadecanoyl-CoA. (S)-3-Hydroxyhexadecanoyl-CoA <=> trans-Hexadec-2-enoyl-CoA + H2O (R04738, EC 4.2.1.17). Catalysed by 3-hydroxyacyl-CoA dehydrogenase / enoyl-CoA hydratase / 3-hydroxybutyryl-CoA epimerase: yfcX (SEN2370); 3-hydroxyacyl-CoA dehydrogenase / enoyl-CoA hydratase / 3-hydroxybutyryl-CoA epimerase / enoyl-CoA isomerase: fadB (SEN3777).
3. (S)-3-Hydroxyhexadecanoyl-CoA <=> 3-Oxopalmitoyl-CoA. (S)-3-Hydroxyhexadecanoyl-CoA + NAD+ <=> 3-Oxopalmitoyl-CoA + NADH + H+ (R04737, EC 1.1.1.35). Catalysed by 3-hydroxyacyl-CoA dehydrogenase / enoyl-CoA hydratase / 3-hydroxybutyryl-CoA epimerase: yfcX; 3-hydroxyacyl-CoA dehydrogenase / enoyl-CoA hydratase / 3-hydroxybutyryl-CoA epimerase / enoyl-CoA isomerase: fadB.
4. 3-Oxopalmitoyl-CoA <=> Tetradecanoyl-CoA + Acetyl-CoA. Tetradecanoyl-CoA + Acetyl-CoA <=> CoA + 3-Oxopalmitoyl-CoA (R03991, EC 2.3.1.16). Catalysed by acetyl-CoA acyltransferase: yfcY (SEN2371), fadA (SEN3776).
5. Tetradecanoyl-CoA <=> trans-Tetradec-2-enoyl-CoA. Tetradecanoyl-CoA + FAD <=> trans-Tetradec-2-enoyl-CoA + FADH2 (R03990, EC 1.3.8.7, 1.3.99.-). Catalysed by acyl-CoA dehydrogenase: SEN0803; acyl-CoA dehydrogenase: yafH.
6. trans-Tetradec-2-enoyl-CoA <=> (S)-3-Hydroxytetradecanoyl-CoA. (S)-3-Hydroxytetradecanoyl-CoA <=> trans-Tetradec-2-enoyl-CoA + H2O (R04740, EC 4.2.1.17). Catalysed by 3-hydroxyacyl-CoA dehydrogenase / enoyl-CoA hydratase / 3-hydroxybutyryl-CoA epimerase: yfcX; 3-hydroxyacyl-CoA dehydrogenase / enoyl-CoA hydratase / 3-hydroxybutyryl-CoA epimerase / enoyl-CoA isomerase: fadB.
7. (S)-3-Hydroxytetradecanoyl-CoA <=> 3-Oxotetradecanoyl-CoA. (S)-3-Hydroxytetradecanoyl-CoA + NAD+ <=> 3-Oxotetradecanoyl-CoA + NADH (R04739, EC 1.1.1.35). Catalysed by 3-hydroxyacyl-CoA dehydrogenase / enoyl-CoA hydratase / 3-hydroxybutyryl-CoA epimerase: yfcX; 3-hydroxyacyl-CoA dehydrogenase / enoyl-CoA hydratase / 3-hydroxybutyryl-CoA epimerase / enoyl-CoA isomerase: fadB.
8. 3-Oxotetradecanoyl-CoA <=> Lauroyl-CoA + Acetyl-CoA. Lauroyl-CoA + Acetyl-CoA <=> CoA + 3-Oxotetradecanoyl-CoA (R03858, EC 2.3.1.16). Catalysed by acetyl-CoA acyltransferase: yfcY, fadA.
9. Lauroyl-CoA <=> 2-trans-Dodecenoyl-CoA. Lauroyl-CoA + FAD <=> 2-trans-Dodecenoyl-CoA + FADH2 (R03857, EC 1.3.8.7, 1.3.99.-). Catalysed by acyl-CoA dehydrogenase: SEN0803; acyl-CoA dehydrogenase: yafH.
10. 2-trans-Dodecenoyl-CoA <=> (S)-3-Hydroxydodecanoyl-CoA. (S)-3-Hydroxydodecanoyl-CoA <=> 2-trans-Dodecenoyl-CoA + H2O (R04170, EC 4.2.1.17). Catalysed by 3-hydroxyacyl-CoA dehydrogenase / enoyl-CoA hydratase / 3-hydroxybutyryl-CoA epimerase: yfcX; 3-hydroxyacyl-CoA dehydrogenase / enoyl-CoA hydratase / 3-hydroxybutyryl-CoA epimerase / enoyl-CoA isomerase: fadB.
11. (S)-3-Hydroxydodecanoyl-CoA <=> 3-Oxododecanoyl-CoA. (S)-3-Hydroxydodecanoyl-CoA + NAD+ <=> 3-Oxododecanoyl-CoA + NADH + H+ (R04741, EC 1.1.1.35). Catalysed by 3-hydroxyacyl-CoA dehydrogenase / enoyl-CoA hydratase / 3-hydroxybutyryl-CoA epimerase: yfcX; 3-hydroxyacyl-CoA dehydrogenase / enoyl-CoA hydratase / 3-hydroxybutyryl-CoA epimerase / enoyl-CoA isomerase: fadB.
12. 3-Oxododecanoyl-CoA <=> Decanoyl-CoA + Acetyl-CoA. Decanoyl-CoA + Acetyl-CoA <=> CoA + 3-Oxododecanoyl-CoA (R04742, EC 2.3.1.16). Catalysed by acetyl-CoA acyltransferase: yfcY, fadA.
13. Decanoyl-CoA <=> trans-Dec-2-enoyl-CoA. Decanoyl-CoA + FAD <=> trans-Dec-2-enoyl-CoA + FADH2 (R04754, EC 1.3.8.7, 1.3.99.-). Catalysed by acyl-CoA dehydrogenase: SEN0803; acyl-CoA dehydrogenase: yafH.
14. trans-Dec-2-enoyl-CoA <=> (S)-Hydroxydecanoyl-CoA. (S)-Hydroxydecanoyl-CoA <=> trans-Dec-2-enoyl-CoA + H2O (R04744, EC 4.2.1.17). Catalysed by 3-hydroxyacyl-CoA dehydrogenase / enoyl-CoA hydratase / 3-hydroxybutyryl-CoA epimerase: yfcX; 3-hydroxyacyl-CoA dehydrogenase / enoyl-CoA hydratase / 3-hydroxybutyryl-CoA epimerase / enoyl-CoA isomerase: fadB.
15. (S)-Hydroxydecanoyl-CoA <=> 3-Oxodecanoyl-CoA. Reaction R04743. No gene is listed for this step.
16. 3-Oxodecanoyl-CoA <=> Octanoyl-CoA + Acetyl-CoA. Octanoyl-CoA + Acetyl-CoA <=> CoA + 3-Oxodecanoyl-CoA (R03778, EC 2.3.1.16). Catalysed by acetyl-CoA acyltransferase: yfcY, fadA.
17. Octanoyl-CoA <=> trans-Oct-2-enoyl-CoA. Octanoyl-CoA + FAD <=> trans-Oct-2-enoyl-CoA + FADH2 (R03777, EC 1.3.8.7, 1.3.99.-). Catalysed by acyl-CoA dehydrogenase: SEN0803; acyl-CoA dehydrogenase: yafH.
18. trans-Oct-2-enoyl-CoA <=> (S)-3-Hydroxyoctanoyl-CoA. (S)-3-Hydroxyoctanoyl-CoA <=> trans-Oct-2-enoyl-CoA + H2O (R04746, EC 4.2.1.17). Catalysed by 3-hydroxyacyl-CoA dehydrogenase / enoyl-CoA hydratase / 3-hydroxybutyryl-CoA epimerase: yfcX; 3-hydroxyacyl-CoA dehydrogenase / enoyl-CoA hydratase / 3-hydroxybutyryl-CoA epimerase / enoyl-CoA isomerase: fadB.
19. (S)-3-Hydroxyoctanoyl-CoA <=> 3-Oxooctanoyl-CoA. (S)-3-Hydroxyoctanoyl-CoA + NAD+ <=> 3-Oxooctanoyl-CoA + NADH + H+ (R04745, EC 1.1.1.35). Catalysed by 3-hydroxyacyl-CoA dehydrogenase / enoyl-CoA hydratase / 3-hydroxybutyryl-CoA epimerase: yfcX; 3-hydroxyacyl-CoA dehydrogenase / enoyl-CoA hydratase / 3-hydroxybutyryl-CoA epimerase / enoyl-CoA isomerase: fadB.
20. 3-Oxooctanoyl-CoA <=> Hexanoyl-CoA + Acetyl-CoA. Hexanoyl-CoA + Acetyl-CoA <=> CoA + 3-Oxooctanoyl-CoA (R04747, EC 2.3.1.16). Catalysed by acetyl-CoA acyltransferase: yfcY, fadA.
21. Hexanoyl-CoA <=> trans-Hex-2-enoyl-CoA. Hexanoyl-CoA + FAD <=> trans-Hex-2-enoyl-CoA + FADH2 (R04751, EC 1.3.8.7, 1.3.99.-). Catalysed by acyl-CoA dehydrogenase: SEN0803; acyl-CoA dehydrogenase: yafH.
22. trans-Hex-2-enoyl-CoA <=> (S)-Hydroxyhexanoyl-CoA. (S)-Hydroxyhexanoyl-CoA <=> trans-Hex-2-enoyl-CoA + H2O (R04749, EC 4.2.1.17). Catalysed by 3-hydroxyacyl-CoA dehydrogenase / enoyl-CoA hydratase / 3-hydroxybutyryl-CoA epimerase: yfcX; 3-hydroxyacyl-CoA dehydrogenase / enoyl-CoA hydratase / 3-hydroxybutyryl-CoA epimerase / enoyl-CoA isomerase: fadB.
23. (S)-Hydroxyhexanoyl-CoA <=> 3-Oxohexanoyl-CoA. (S)-Hydroxyhexanoyl-CoA + NAD+ <=> 3-Oxohexanoyl-CoA + NADH + H+ (R04748, EC 1.1.1.35). Catalysed by 3-hydroxyacyl-CoA dehydrogenase / enoyl-CoA hydratase / 3-hydroxybutyryl-CoA epimerase: yfcX; 3-hydroxyacyl-CoA dehydrogenase / enoyl-CoA hydratase / 3-hydroxybutyryl-CoA epimerase / enoyl-CoA isomerase: fadB.
24. 3-Oxohexanoyl-CoA <=> Butanoyl-CoA + Acetyl-CoA. Acetyl-CoA + Butanoyl-CoA <=> CoA + 3-Oxohexanoyl-CoA (R01177, EC 2.3.1.16, 2.3.1.9). Catalysed by acetyl-CoA C-acetyltransferase: yqeF (SEN2862); acetyl-CoA acyltransferase: yfcY, fadA.
25. Butanoyl-CoA <=> Crotonoyl-CoA. Butanoyl-CoA + FAD <=> FADH2 + Crotonoyl-CoA (R01175, EC 1.3.8.7, 1.3.99.-). Catalysed by acyl-CoA dehydrogenase: SEN0803; acyl-CoA dehydrogenase: yafH.
26. Crotonoyl-CoA <=> (S)-3-Hydroxybutanoyl-CoA. (S)-3-Hydroxybutanoyl-CoA <=> Crotonoyl-CoA + H2O (R03026, EC 4.2.1.17). Catalysed by 3-hydroxyacyl-CoA dehydrogenase / enoyl-CoA hydratase / 3-hydroxybutyryl-CoA epimerase: yfcX; 3-hydroxyacyl-CoA dehydrogenase / enoyl-CoA hydratase / 3-hydroxybutyryl-CoA epimerase / enoyl-CoA isomerase: fadB.
27. (S)-3-Hydroxybutanoyl-CoA <=> Acetoacetyl-CoA. (S)-3-Hydroxybutanoyl-CoA + NAD+ <=> Acetoacetyl-CoA + NADH + H+ (R01975, EC 1.1.1.35). Catalysed by 3-hydroxyacyl-CoA dehydrogenase / enoyl-CoA hydratase / 3-hydroxybutyryl-CoA epimerase: yfcX; 3-hydroxyacyl-CoA dehydrogenase / enoyl-CoA hydratase / 3-hydroxybutyryl-CoA epimerase / enoyl-CoA isomerase: fadB.
28. Acetoacetyl-CoA <=> Acetyl-CoA. 2 Acetyl-CoA <=> CoA + Acetoacetyl-CoA (R00238, EC 2.3.1.16, 2.3.1.9). Catalysed by acetyl-CoA C-acetyltransferase: yqeF; acetyl-CoA acyltransferase: yfcY, fadA.

Tetrahydrofolate biosynthesis, GTP => THF (module M00126, complete in this genome):
1. GTP <=> Formamidopyrimidine nucleoside triphosphate. GTP + H2O <=> Formamidopyrimidine nucleoside triphosphate (R00428, EC 3.5.4.16). Catalysed by GTP cyclohydrolase IA: folE (SEN2186).
2. Formamidopyrimidine nucleoside triphosphate <=> 2,5-Diaminopyrimidine nucleoside triphosphate. Formamidopyrimidine nucleoside triphosphate + H2O <=> 2,5-Diaminopyrimidine nucleoside triphosphate + Formate (R05046, EC 3.5.4.16). Catalysed by GTP cyclohydrolase IA: folE.
3. 2,5-Diaminopyrimidine nucleoside triphosphate <=> 2,5-Diamino-6-(5'-triphosphoryl-3',4'-trihydroxy-2'-oxopentyl)-amino-4-oxopyrimidine (R05048, EC 3.5.4.16). Catalysed by GTP cyclohydrolase IA: folE.
4. 2,5-Diamino-6-(5'-triphosphoryl-3',4'-trihydroxy-2'-oxopentyl)-amino-4-oxopyrimidine <=> 7,8-Dihydroneopterin 3'-triphosphate. 7,8-Dihydroneopterin 3'-triphosphate + H2O <=> 2,5-Diamino-6-(5'-triphosphoryl-3',4'-trihydroxy-2'-oxopentyl)-amino-4-oxopyrimidine (R04639, EC 3.5.4.16). Catalysed by GTP cyclohydrolase IA: folE.
5. 7,8-Dihydroneopterin 3'-triphosphate <=> Dihydroneopterin phosphate. 7,8-Dihydroneopterin 3'-triphosphate + H2O <=> Dihydroneopterin phosphate + Diphosphate (R04638, EC 3.6.1.67). Catalysed by dihydroneopterin triphosphate diphosphatase: ntpA (SEN1103).
6. Dihydroneopterin phosphate <=> 7,8-Dihydroneopterin. Reaction R04621. No gene is listed for this step.
7. 7,8-Dihydroneopterin <=> 6-(Hydroxymethyl)-7,8-dihydropterin. 7,8-Dihydroneopterin <=> Glycolaldehyde + 6-(Hydroxymethyl)-7,8-dihydropterin (R03504, EC 4.1.2.25). Catalysed by 7,8-dihydroneopterin aldolase/epimerase/oxygenase: folB (SEN3048).
8. 6-(Hydroxymethyl)-7,8-dihydropterin <=> 6-Hydroxymethyl-7,8-dihydropterin diphosphate. ATP + 6-(Hydroxymethyl)-7,8-dihydropterin <=> AMP + 6-Hydroxymethyl-7,8-dihydropterin diphosphate (R03503, EC 2.7.6.3). Catalysed by 2-amino-4-hydroxy-6-hydroxymethyldihydropteridine diphosphokinase: folK (SEN0188).
9. From the product of step 7: 6-(Hydroxymethyl)-7,8-dihydropterin <=> Dihydropteroate. 6-(Hydroxymethyl)-7,8-dihydropterin + 4-Aminobenzoate <=> Dihydropteroate + H2O (R03066, EC 2.5.1.15). Catalysed by dihydropteroate synthase: folP (SEN3128).
10. From the product of step 8: 6-Hydroxymethyl-7,8-dihydropterin diphosphate <=> Dihydropteroate. 6-Hydroxymethyl-7,8-dihydropterin diphosphate + 4-Aminobenzoate <=> Diphosphate + Dihydropteroate (R03067, EC 2.5.1.15). Catalysed by dihydropteroate synthase: folP.
11. Dihydropteroate <=> Dihydrofolate. ATP + Dihydropteroate + L-Glutamate <=> ADP + Orthophosphate + Dihydrofolate (R02237, EC 6.3.2.12, 6.3.2.17). Catalysed by dihydrofolate synthase / folylpolyglutamate synthase: folC (SEN2347).
12. Dihydrofolate <=> Tetrahydrofolate. Tetrahydrofolate + NAD+ <=> Dihydrofolate + NADH + H+ (R00936, EC 1.5.1.3). Catalysed by dihydrofolate reductase: folA (SEN0089). Alternatively: Tetrahydrofolate + NADP+ <=> Dihydrofolate + NADPH + H+ (R00939, EC 1.5.1.3). Catalysed by dihydrofolate reductase: folA.

De novo purine biosynthesis, PRPP + glutamine => IMP (module M00048, complete in this genome):
1. 5-Phospho-alpha-D-ribose 1-diphosphate + L-Glutamine <=> 5-Phosphoribosylamine. 5-Phosphoribosylamine + Diphosphate + L-Glutamate <=> L-Glutamine + 5-Phospho-alpha-D-ribose 1-diphosphate + H2O (R01072, EC 2.4.2.14). Catalysed by amidophosphoribosyltransferase: purF (SEN2344).
2. 5-Phosphoribosylamine <=> 5'-Phosphoribosylglycinamide. ATP + 5-Phosphoribosylamine + Glycine <=> ADP + Orthophosphate + 5'-Phosphoribosylglycinamide (R04144, EC 6.3.4.13). Catalysed by phosphoribosylamine---glycine ligase: purD (SEN3961).
3. 5'-Phosphoribosylglycinamide <=> 5'-Phosphoribosyl-N-formylglycinamide. 10-Formyltetrahydrofolate + 5'-Phosphoribosylglycinamide <=> Tetrahydrofolate + 5'-Phosphoribosyl-N-formylglycinamide (R04325, EC 2.1.2.2). Catalysed by phosphoribosylglycinamide formyltransferase 1: purN (SEN2481). Alternatively: Formate + ATP + 5'-Phosphoribosylglycinamide <=> ADP + Orthophosphate + 5'-Phosphoribosyl-N-formylglycinamide (R06974, EC 6.3.1.21). Catalysed by phosphoribosylglycinamide formyltransferase 2: purT (SEN1120).
4. 5'-Phosphoribosyl-N-formylglycinamide <=> 2-(Formamido)-N1-(5'-phosphoribosyl)acetamidine. ATP + 5'-Phosphoribosyl-N-formylglycinamide + L-Glutamine + H2O <=> ADP + Orthophosphate + 2-(Formamido)-N1-(5'-phosphoribosyl)acetamidine + L-Glutamate (R04463, EC 6.3.5.3). Catalysed by phosphoribosylformylglycinamidine synthase: purG (SEN2545).
5. 2-(Formamido)-N1-(5'-phosphoribosyl)acetamidine <=> Aminoimidazole ribotide. ATP + 2-(Formamido)-N1-(5'-phosphoribosyl)acetamidine <=> ADP + Orthophosphate + Aminoimidazole ribotide (R04208, EC 6.3.3.1). Catalysed by phosphoribosylformylglycinamidine cyclo-ligase: purM (SEN2480).
6. Aminoimidazole ribotide <=> 5-Carboxyamino-1-(5-phospho-D-ribosyl)imidazole. ATP + Aminoimidazole ribotide + HCO3- <=> ADP + Orthophosphate + 5-Carboxyamino-1-(5-phospho-D-ribosyl)imidazole (R07404, EC 6.3.4.18). Catalysed by 5-(carboxyamino)imidazole ribonucleotide synthase: purK (SEN0514).
7. 5-Carboxyamino-1-(5-phospho-D-ribosyl)imidazole <=> 1-(5-Phospho-D-ribosyl)-5-amino-4-imidazolecarboxylate (R07405, EC 5.4.99.18). Catalysed by 5-(carboxyamino)imidazole ribonucleotide mutase: purE (SEN0515).
8. 1-(5-Phospho-D-ribosyl)-5-amino-4-imidazolecarboxylate <=> 1-(5'-Phosphoribosyl)-5-amino-4-(N-succinocarboxamide)-imidazole. ATP + 1-(5-Phospho-D-ribosyl)-5-amino-4-imidazolecarboxylate + L-Aspartate <=> ADP + Orthophosphate + 1-(5'-Phosphoribosyl)-5-amino-4-(N-succinocarboxamide)-imidazole (R04591, EC 6.3.2.6). Catalysed by phosphoribosylaminoimidazole-succinocarboxamide synthase: purC (SEN2466).
9. 1-(5'-Phosphoribosyl)-5-amino-4-(N-succinocarboxamide)-imidazole <=> 1-(5'-Phosphoribosyl)-5-amino-4-imidazolecarboxamide. 1-(5'-Phosphoribosyl)-5-amino-4-(N-succinocarboxamide)-imidazole <=> Fumarate + 1-(5'-Phosphoribosyl)-5-amino-4-imidazolecarboxamide (R04559, EC 4.3.2.2). Catalysed by adenylosuccinate lyase: purB (SEN1817).
10. 1-(5'-Phosphoribosyl)-5-amino-4-imidazolecarboxamide <=> 1-(5'-Phosphoribosyl)-5-formamido-4-imidazolecarboxamide. 10-Formyltetrahydrofolate + 1-(5'-Phosphoribosyl)-5-amino-4-imidazolecarboxamide <=> Tetrahydrofolate + 1-(5'-Phosphoribosyl)-5-formamido-4-imidazolecarboxamide (R04560, EC 2.1.2.3). Catalysed by phosphoribosylaminoimidazolecarboxamide formyltransferase / IMP cyclohydrolase: purH (SEN3962).
11. 1-(5'-Phosphoribosyl)-5-formamido-4-imidazolecarboxamide <=> IMP. IMP + H2O <=> 1-(5'-Phosphoribosyl)-5-formamido-4-imidazolecarboxamide (R01127, EC 3.5.4.10). Catalysed by phosphoribosylaminoimidazolecarboxamide formyltransferase / IMP cyclohydrolase: purH.

Pentose phosphate pathway (Pentose phosphate cycle) (module M00004, complete in this genome):
1. beta-D-Glucose 6-phosphate <=> D-Glucono-1,5-lactone 6-phosphate. beta-D-Glucose 6-phosphate + NADP+ <=> D-Glucono-1,5-lactone 6-phosphate + NADPH + H+ (R02736, EC 1.1.1.363, 1.1.1.49). Catalysed by glucose-6-phosphate 1-dehydrogenase: zwf (SEN1117). Alternatively: beta-D-Glucose 6-phosphate + NAD+ <=> D-Glucono-1,5-lactone 6-phosphate + NADH + H+ (R10907, EC 1.1.1.363). Catalysed by glucose-6-phosphate 1-dehydrogenase: zwf.
2. D-Glucono-1,5-lactone 6-phosphate <=> 6-Phospho-D-gluconate. D-Glucono-1,5-lactone 6-phosphate + H2O <=> 6-Phospho-D-gluconate (R02035, EC 3.1.1.31). Catalysed by 6-phosphogluconolactonase: ybhE (SEN0730).
3. 6-Phospho-D-gluconate <=> D-Ribulose 5-phosphate. 6-Phospho-D-gluconate + NADP+ <=> D-Ribulose 5-phosphate + CO2 + NADPH + H+ (R01528, EC 1.1.1.44). Catalysed by 6-phosphogluconate dehydrogenase: gnd (SEN2080). Alternatively: 6-Phospho-D-gluconate + NAD+ <=> D-Ribulose 5-phosphate + CO2 + NADH + H+ (R10221, EC 1.1.1.343). Catalysed by 6-phosphogluconate dehydrogenase: gnd.
4. D-Ribulose 5-phosphate <=> D-Xylulose 5-phosphate (R01529, EC 5.1.3.1). Catalysed by ribulose-phosphate 3-epimerase: rpe (SEN3309), SEN3870.
5. From the product of step 3: D-Ribulose 5-phosphate <=> D-Ribose 5-phosphate. D-Ribose 5-phosphate <=> D-Ribulose 5-phosphate (R01056, EC 5.3.1.6). Catalysed by ribose 5-phosphate isomerase A: rpiA (SEN2906).
6. D-Ribose 5-phosphate + D-Xylulose 5-phosphate <=> Sedoheptulose 7-phosphate + D-Glyceraldehyde 3-phosphate. Sedoheptulose 7-phosphate + D-Glyceraldehyde 3-phosphate <=> D-Ribose 5-phosphate + D-Xylulose 5-phosphate (R01641, EC 2.2.1.1). Catalysed by transketolase: SEN2322, SEN2323, tktB (SEN2453), tktA (SEN2919).
7. Sedoheptulose 7-phosphate + D-Glyceraldehyde 3-phosphate <=> D-Erythrose 4-phosphate + D-Fructose 6-phosphate (R08575, EC 2.2.1.2). Catalysed by transaldolase: talB (SEN0006), talA (SEN2452).
8. D-Erythrose 4-phosphate + D-Xylulose 5-phosphate <=> D-Fructose 6-phosphate + D-Glyceraldehyde 3-phosphate. D-Fructose 6-phosphate + D-Glyceraldehyde 3-phosphate <=> D-Erythrose 4-phosphate + D-Xylulose 5-phosphate (R01067, EC 2.2.1.1). Catalysed by transketolase: SEN2322, SEN2323, tktB, tktA.
9. D-Fructose 6-phosphate <=> alpha-D-Glucose 6-phosphate. alpha-D-Glucose 6-phosphate <=> D-Fructose 6-phosphate (R13199, EC 5.3.1.9). Catalysed by glucose-6-phosphate isomerase: pgi (SEN3987).
10. alpha-D-Glucose 6-phosphate <=> beta-D-Glucose 6-phosphate (R02739, EC 5.1.3.15, 5.3.1.9). Catalysed by glucose-6-phosphate 1-epimerase: yeaD (SEN1763); glucose-6-phosphate isomerase: pgi.

Citrate cycle (TCA cycle, Krebs cycle) (module M00009, complete in this genome):
1. Acetyl-CoA + Oxaloacetate <=> Citrate. Citrate + CoA <=> Acetyl-CoA + H2O + Oxaloacetate (R00351, EC 2.3.3.1, 2.3.3.5). Catalysed by citrate synthase: gltA (SEN0680); 2-methylcitrate synthase: prpC (SEN0352).
